TBE6-bin-10 (celawson87/reverseEcology): D-Glutamine and D-glutamate metabolism
Organism: an organism or community that the file does not name
4 reactions and 5 genes.
The model file names no subsystems; reactions are grouped by the subsystem or pathway that their identifiers have in BiGG, VMH, KEGG or MetaCyc, so a group may be only a fragment of its pathway.

1. UDP-N-acetylmuramate:L-alanine ligase (ADP-forming), EC 6.3.2.8
   ATP + L-Alanine + UDP-MurNAc → ADP + Phosphate + H+ + UDP-N-acetylmuramoyl-L-alanine  (cytosol)
   Genes: TBE6-bin-10_CDS_5351

2. UDP-N-acetylmuramoyl-L-alanine:D-glutamate ligase(ADP-forming), EC 6.3.2.9
   ATP + D-Glutamate + UDP-N-acetylmuramoyl-L-alanine → ADP + Phosphate + H+ + UDP-N-acetylmuramoyl-L-alanyl-D-glutamate  (cytosol)
   Genes: TBE6-bin-10_CDS_5347

3. glutamate_racemase, EC 5.1.1.3
   L-Glutamate ⇌ D-Glutamate  (cytosol)
   Genes: TBE6-bin-10_CDS_5109 or TBE6-bin-10_CDS_4508

4. D glutamate hydro lyase cyclizing 5 oxo D proline forming, EC 4.2.1.48
   D-Glutamate ⇌ H2O + 5-Oxo-D-proline  (cytosol)
   Genes: TBE6-bin-10_CDS_5768

Genes: TBE6-bin-10_CDS_5768, TBE6-bin-10_CDS_5351, TBE6-bin-10_CDS_5347, TBE6-bin-10_CDS_5109, TBE6-bin-10_CDS_4508